One subsystem of bin_45 (msysbio/microbetag), a genome-scale metabolic model of an organism or community that the file does not name: 3 reactions and 2 genes.
The model file names no subsystems; reactions are grouped by the subsystem or pathway that their identifiers have in BiGG, VMH, KEGG or MetaCyc, so a group may be only a fragment of its pathway.

1. Acetate kinase, EC 2.7.2.1, 2.7.2.15
   Acetate + ATP ⇌ Acetyl phosphate + ADP  (cytosol)
   Genes: SCN18_26_2_15_R3_B_scaffold_6_411730_412917__

2. Sodium transport out via ABC system, EC 3.6.3.15, 3.6.3.7
   ATP [cytosol] + H2O [cytosol] + Sodium [cytosol] → ADP [cytosol] + H+ [cytosol] + Sodium [extracellular space] + Phosphate [cytosol]
   Genes: SCN18_26_2_15_R3_B_scaffold_6_800736_801641__

3. Pyruvate decarboxylase, EC 4.1.1.1
   H+ + Pyruvate → Acetaldehyde + CO2  (cytosol)

Genes: SCN18_26_2_15_R3_B_scaffold_6_411730_412917__, SCN18_26_2_15_R3_B_scaffold_6_800736_801641__

Subsystem: Pyruvate metabolism